Folate Metabolism in an organism or community that the file does not name
Subsystem of lane122s000601_bin.10.s (franciscozorrilla/soil_auxo), a genome-scale metabolic model of an organism or community that the file does not name. It holds 11 reactions and 13 genes.
The model file names no subsystems; reactions are grouped by the subsystem or pathway that their identifiers have in BiGG, VMH, KEGG or MetaCyc, so a group may be only a fragment of its pathway.

reaction | equation | compartment | EC | gene rule | PMID
Alkaline phosphatase  Dihydroneopterin | 2-Amino-4-hydroxy-6-(erythro-1,2,3-trihydroxypropyl)dihydropteridine triphosphate + 3 H2O → Dihydroneopterin + 2 H+ + 3 Phosphate | cytosol | 3.1.3.1 | NODE_149_length_10140_cov_2_857299_8 or NODE_149_length_10140_cov_2_857299_9 | -
Folate reductase | Folate + NADPH + H+ → 7,8-Dihydrofolate + NADP+ | cytosol | 1.5.1.3 | NODE_5_length_51679_cov_2_479051_37 | -
Glycolaldehyde dehydrogenase | Glycolaldehyde + H2O + NAD+ → Glycolate + 2 H+ + NADH | cytosol | 1.2.1.21 | NODE_162_length_9241_cov_2_987560_11 | -
Glycine Cleavage System | Glycine + NAD+ + 5,6,7,8-Tetrahydrofolate → CO2 + 5,10-Methylenetetrahydrofolate + NADH + Ammonium | cytosol | 1.4.4.2, 1.8.1.4, 2.1.2.10 | NODE_8_length_46551_cov_2_922473_31 or (NODE_28_length_27606_cov_2_894766_3 and NODE_93_length_14117_cov_2_263818_4) | -
Methylenetetrahydrofolate dehydrogenase (NADP) | 5,10-Methylenetetrahydrofolate + NADP+ ⇌ 5,10-Methenyltetrahydrofolate + NADPH | cytosol | 1.5.1.5 | NODE_113_length_12263_cov_2_582472_10 | -
Methenyltetrahydrofolate cyclohydrolase | H2O + 5,10-Methenyltetrahydrofolate ⇌ 10-Formyltetrahydrofolate + H+ | cytosol | 1.5.1.15, 3.5.4.9 | NODE_113_length_12263_cov_2_582472_10 | -
Tetrahydrofolate aminomethyltransferase | H2O + 5,10-Methenyltetrahydrofolate → 5-Formyltetrahydrofolate + H+ | cytosol | 2.1.2.10 | NODE_71_length_17606_cov_2_806948_2 | -
5 formethyltetrahydrofolate cyclo ligase | 5-Formyltetrahydrofolate + ATP → ADP + 5,10-Methenyltetrahydrofolate + Phosphate | cytosol | 6.3.3.2 | NODE_2_length_62856_cov_2_451966_37 | -
5 10 methylenetetrahydrofolatereductase  NADPH | 2 H+ + 5,10-Methylenetetrahydrofolate + NADPH → 5-Methyltetrahydrofolate + NADP+ | cytosol | 1.5.1.20 | NODE_40_length_23688_cov_2_407183_16 | -
2-amino-4-hydroxy-6-hydroxymethyldihydropteridine diphosphokinase | 2 Amino 4 hydroxy 6 hydroxymethyl 7 8 dihydropteridine + ATP → 2 Amino 4 hydroxy 6 hydroxymethyl 7 8 dihydropteridine diphosphate + AMP + H+ | cytosol | - | NODE_1_length_68434_cov_3_110098_54 | -
Dihydropteroate synthase | 2 Amino 4 hydroxy 6 hydroxymethyl 7 8 dihydropteridine diphosphate + 4-Aminobenzoate → Dihydropteroate + Diphosphate | cytosol | 2.5.1.15 | NODE_14_length_35634_cov_2_479652_16 | -

Genes: NODE_149_length_10140_cov_2_857299_8, NODE_149_length_10140_cov_2_857299_9, NODE_14_length_35634_cov_2_479652_16, NODE_5_length_51679_cov_2_479051_37, NODE_2_length_62856_cov_2_451966_37, NODE_162_length_9241_cov_2_987560_11, NODE_8_length_46551_cov_2_922473_31, NODE_28_length_27606_cov_2_894766_3, NODE_93_length_14117_cov_2_263818_4, NODE_1_length_68434_cov_3_110098_54, NODE_113_length_12263_cov_2_582472_10, NODE_40_length_23688_cov_2_407183_16, NODE_71_length_17606_cov_2_806948_2